N-glycan degradation in Escherichia coli 8 2524
Subsystem of AGORA2 Escherichia coli 8 2524, a genome-scale metabolic model of Escherichia coli 8 2524, version 2.01. It holds 8 reactions and 9 genes.

- CMP-N-acetyl-beta-neuraminate(2-) + alpha-N-acetylneuraminosyl-(2->3)-beta-D-galactosyl-(1->4)-beta-D-glucosylceramide(1-) ⇌ CMP + GD3 + H+ in the cytosol. CMP-N-acetylneuraminate:alpha-N-acetylneuraminyl-2,3-beta-D-galactoside alpha-2,8-N-acetylneuraminyltransferase, encoded by BC58_RS23230 or WP_000347215.1.
- alpha-N-Acetylneuraminyl-2,3-beta-D-galactosyl-R + CMP-N-acetyl-beta-neuraminate(2-) ⇌ alpha-N-Acetylneuraminyl-2,8-alpha-N-acetylneuraminyl-2,3-beta-D- galactosyl-R + CMP + H+ in the cytosol. CMP-N-acetylneuraminate:alpha-N-acetylneuraminyl-2,3-beta-D-galactoside alpha-2,8-N-acetylneuraminyltransferase, encoded by BC58_RS23230 or WP_000347215.1.
- N-acetylneuraminate + GT1b ⇌ GQ1 + H2O in the cytosol. Acylneuraminyl hydrolase, encoded by WP_000871478.1.
- N-acetylneuraminate + D-galactosyl-N-acylsphingosine + H+ ⇌ N-Acetylneuraminyl-Galactosylceramide + H2O in the cytosol. Acylneuraminyl hydrolase, encoded by WP_000871478.1.
- D-galactopyranose 1-phosphate + H2O ⇌ L-Galactose + phosphate in the cytosol. beta-L-galactose-1-phosphate phosphohydrolase, encoded by WP_001302045.1.
- Dolichyl phosphate D-mannose, human liver homolog + 10 H2O ⇌ dolichyl phosphate(2-) + 10 H+ + 10 D-Mannose in the cytosol. Dolichyl-beta-D-mannosyl-phosphate dolichylphosphohydrolase, encoded by WP_001302384.1.
- ganglioside GM1 + H2O ⇌ N-Acetyl-D-galactosaminyl-1,4-beta-N-acetylneuraminyl-2,3-alpha-D- galactosyl-1,4-beta-D-glucosylceramide + D-Galactose in the cytosol. D-Galactosyl-N-acetyl-D-galactosaminyl-(N-acetylneuraminyl)-D- galactosyl-D-glucosylceramide galactohydrolase, encoded by WP_000177947.1 or BC58_RS23620.
- D-Galactosyl-1,4-beta-D-glucosyl-R + UDP-D-galactose(2-) ⇌ D-Galactosyl-1,3-beta-D-galactosyl-1,4-beta-D-glucosyl-R + H+ + UDP in the cytosol. UDP-alpha-D-galactose:D-galactosyl-(1->4)-beta-D-glucosyl-R 3-beta-galactosyltransferase, encoded by WP_000139661.1 or BC58_RS24620.

Genes: BC58_RS23230, WP_000347215.1, WP_000871478.1, WP_001302045.1, WP_001302384.1, WP_000177947.1, BC58_RS23620, WP_000139661.1, BC58_RS24620